Path2Models BMID000000141060: Carotenoid biosynthesis
Organism: Burkholderia pseudomallei (strain 668)
4 reactions and 6 genes.
The model assigns no subsystems; reactions are grouped by the KEGG pathway of their KEGG reaction, so a group may be only a fragment of its pathway. Arrows are two-way because the pipeline did not curate directions.

reaction | equation | compartment | EC | gene rule | PMID
Geranylgeranyl-diphosphate:geranylgeranyl-diphosphate geranylgeranyltransferase | 2 Geranylgeranyl diphosphate <=> diphosphate(3-) + (1R,2R,3R)-prephytoene diphosphate | intracellular | 2.5.1.32, 2.5.1.99 | BURPS668_2347 or BURPS668_A3277 | -
prephytoene diphosphate:geranylgeranyl-diphosphate geranylgeranyltransferase | diphosphate(3-) + 15-cis-phytoene <=> (1R,2R,3R)-prephytoene diphosphate | intracellular | 2.5.1.32 | BURPS668_2347 or BURPS668_A3277 or MetaCyc_GJ9C_4408_MONOMER or MetaCyc_GJ9C_7180_MONOMER or MetaCyc_GJ9C_2341_MONOMER | -
prephytoene diphosphate:geranylgeranyl-diphosphate geranylgeranyltransferase | diphosphate(3-) + all-trans-phytoene <=> (1R,2R,3R)-prephytoene diphosphate | intracellular | 2.5.1.32, 2.5.1.99 | BURPS668_2347 or BURPS668_A3277 or MetaCyc_GJ9C_4408_MONOMER or MetaCyc_GJ9C_7180_MONOMER or MetaCyc_GJ9C_2341_MONOMER | -
farnesyl-diphosphate:farnesyl-diphosphate farnesyltransferase | 2 Farnesyl diphosphate <=> diphosphate(3-) + presqualene diphosphate | intracellular | 2.5.1.-, 2.5.1.103, 2.5.1.21, 2.5.1.96 | BURPS668_A0418 or MetaCyc_GJ9C_4408_MONOMER or MetaCyc_GJ9C_7180_MONOMER | -

Genes: BURPS668_2347, BURPS668_A3277, MetaCyc_GJ9C_4408_MONOMER, MetaCyc_GJ9C_7180_MONOMER, MetaCyc_GJ9C_2341_MONOMER, BURPS668_A0418